target_model_Cluster25_nrps_ladderane_arylpolyene (kaist-sbml/gem): Cell Envelope Biosynthesis (part 3 of 3)
Organism: an organism or community that the file does not name
228 reactions and 83 genes.

160. 3-hydroxyacyl-[acyl-carrier-protein] dehydratase (n-C16:0) (3HAD160), EC 2.3.1.-, 2.3.1.85, 2.3.1.86
   R-3-hydroxypalmitoyl-[acyl-carrier protein] => trans-Hexadec-2-enoyl-[acyl-carrier protein] + H2O  (cytoplasm)

161. enoyl-[acyl-carrier-protein] reductase (NADH) (n-C16:0) (EAR160x), EC 1.3.1.9
   Nicotinamide adenine dinucleotide - reduced + trans-Hexadec-2-enoyl-[acyl-carrier protein] + H+ => Palmitoyl-ACP (n-C16:0ACP) + Nicotinamide adenine dinucleotide  (cytoplasm)
   Genes: SAP1_RS12040 or SAP1_RS33315

162. 3-oxoacyl-[acyl-carrier-protein] synthase (n-C18:0) (3OAS180), EC 2.3.1.41
   H+ + Malonyl-[acyl-carrier protein] + Palmitoyl-ACP (n-C16:0ACP) => acyl carrier protein + CO2 + 3-Oxooctadecanoyl-[acyl-carrier protein]  (cytoplasm)
   Genes: SAP1_RS14805 or SAP1_RS12450 or SAP1_RS29905 or SAP1_RS18985 or SAP1_RS15360 or SAP1_RS12025 or SAP1_RS14805 or SAP1_RS14810 or SAP1_RS18960 or SAP1_RS12450 or SAP1_RS29905 or SAP1_RS18985 or SAP1_RS12445 or SAP1_RS15360 or SAP1_RS12025 or SAP1_RS00960

163. 3-oxoacyl-[acyl-carrier-protein] reductase (n-C18:0) (3OAR180), EC 1.1.1.100
   Nicotinamide adenine dinucleotide phosphate - reduced + 3-Oxooctadecanoyl-[acyl-carrier protein] + H+ <=> Nicotinamide adenine dinucleotide phosphate + (R)-3-Hydroxyoctadecanoyl-[acyl-carrier protein]  (cytoplasm)
   Genes: SAP1_RS18925 or SAP1_RS36100 or SAP1_RS10165 or SAP1_RS31685 or SAP1_RS33310 or SAP1_RS34140 or SAP1_RS18390 or SAP1_RS31985 or SAP1_RS34650 or SAP1_RS12505 or SAP1_RS18925 or SAP1_RS36100 or SAP1_RS32025 or SAP1_RS10165 or SAP1_RS13080 or SAP1_RS33310 or SAP1_RS34140 or SAP1_RS30350 or SAP1_RS12505 or SAP1_RS33175 or SAP1_RS37075 or SAP1_RS05195 or SAP1_RS10165

164. enoyl-[acyl-carrier-protein] reductase (NADPH) (n-C16:0) (EAR160y), EC 1.3.1.10
   Nicotinamide adenine dinucleotide phosphate - reduced + H+ + trans-Hexadec-2-enoyl-[acyl-carrier protein] => Nicotinamide adenine dinucleotide phosphate + Palmitoyl-ACP (n-C16:0ACP)  (cytoplasm)
   Genes: SAP1_RS12040 or SAP1_RS33315

165. enoyl-[acyl-carrier-protein] reductase (NADPH) (n-C14:0) (EAR140y), EC 2.3.1.86
   trans-Tetradec-2-enoyl-[acyl-carrier protein] + H+ + Nicotinamide adenine dinucleotide phosphate - reduced => Myristoyl-ACP (n-C14:0ACP) + Nicotinamide adenine dinucleotide phosphate  (cytoplasm)
   Genes: SAP1_RS12040 or SAP1_RS33315

166. enoyl-[acyl-carrier-protein] reductase (NADPH) (n-C12:0) (EAR120y), EC 2.3.1.86
   Nicotinamide adenine dinucleotide phosphate - reduced + H+ + trans-Dodec-2-enoyl-[acyl-carrier protein] => Dodecanoyl-ACP (n-C12:0ACP) + Nicotinamide adenine dinucleotide phosphate  (cytoplasm)
   Genes: SAP1_RS12040 or SAP1_RS33315

167. enoyl-[acyl-carrier-protein] reductase (NADPH) (n-C10:0) (EAR100y), EC 2.3.1.86
   Nicotinamide adenine dinucleotide phosphate - reduced + H+ + trans-Dec-2-enoyl-[acyl-carrier protein] => Nicotinamide adenine dinucleotide phosphate + Decanoyl-ACP (n-C10:0ACP)  (cytoplasm)
   Genes: SAP1_RS12040 or SAP1_RS33315

168. trans-2-decenoyl-ACP isomerase (T2DECAI)
   trans-Dec-2-enoyl-[acyl-carrier protein] <=> cis-dec-3-enoyl-[acyl-carrier protein] (n-C10:1)  (cytoplasm)

169. 3-oxoacyl-[acyl-carrier-protein] synthase (n-C12:1) (3OAS121), EC 2.3.1.41
   H+ + Malonyl-[acyl-carrier protein] + cis-dec-3-enoyl-[acyl-carrier protein] (n-C10:1) => acyl carrier protein + CO2 + 3-oxo-cis-dodec-5-enoyl-[acyl-carrier protein]  (cytoplasm)
   Genes: SAP1_RS14805 or SAP1_RS12450 or SAP1_RS29905 or SAP1_RS18985 or SAP1_RS15360 or SAP1_RS12025 or SAP1_RS14805 or SAP1_RS14810 or SAP1_RS18960 or SAP1_RS12450 or SAP1_RS29905 or SAP1_RS18985 or SAP1_RS12445 or SAP1_RS15360 or SAP1_RS12025 or SAP1_RS00960

170. 3-oxoacyl-[acyl-carrier-protein] reductase (n-C12:1) (3OAR121), EC 1.1.1.100
   Nicotinamide adenine dinucleotide phosphate - reduced + H+ + 3-oxo-cis-dodec-5-enoyl-[acyl-carrier protein] <=> (R)-3-hydroxy-cis-dodec-5-enoyl-[acyl-carrier protein] + Nicotinamide adenine dinucleotide phosphate  (cytoplasm)
   Genes: SAP1_RS18925 or SAP1_RS36100 or SAP1_RS10165 or SAP1_RS31685 or SAP1_RS33310 or SAP1_RS34140 or SAP1_RS18390 or SAP1_RS31985 or SAP1_RS34650 or SAP1_RS12505 or SAP1_RS18925 or SAP1_RS36100 or SAP1_RS32025 or SAP1_RS10165 or SAP1_RS13080 or SAP1_RS33310 or SAP1_RS34140 or SAP1_RS30350 or SAP1_RS12505 or SAP1_RS33175 or SAP1_RS37075 or SAP1_RS05195 or SAP1_RS10165

171. 3-hydroxyacyl-[acyl-carrier-protein] dehydratase (n-C12:1) (3HAD121), EC 4.2.1.61
   (R)-3-hydroxy-cis-dodec-5-enoyl-[acyl-carrier protein] => trans-3-cis-5-dodecenoyl-[acyl-carrier protein] + H2O  (cytoplasm)

172. enoyl-[acyl-carrier-protein] reductase (NADH) (n-C12:1) (EAR121x), EC 1.3.1.9
   Nicotinamide adenine dinucleotide - reduced + trans-3-cis-5-dodecenoyl-[acyl-carrier protein] + H+ => cis-dodec-5-enoyl-[acyl-carrier protein] (n-C12:1) + Nicotinamide adenine dinucleotide  (cytoplasm)
   Genes: SAP1_RS12040 or SAP1_RS33315

173. 3-oxoacyl-[acyl-carrier-protein] synthase (n-C14:1) (3OAS141), EC 2.3.1.41
   H+ + cis-dodec-5-enoyl-[acyl-carrier protein] (n-C12:1) + Malonyl-[acyl-carrier protein] => acyl carrier protein + CO2 + 3-oxo-cis-myristol-7-eoyl-[acyl-carrier protein]  (cytoplasm)
   Genes: SAP1_RS14805 or SAP1_RS12450 or SAP1_RS29905 or SAP1_RS18985 or SAP1_RS15360 or SAP1_RS12025 or SAP1_RS14805 or SAP1_RS14810 or SAP1_RS18960 or SAP1_RS12450 or SAP1_RS29905 or SAP1_RS18985 or SAP1_RS12445 or SAP1_RS15360 or SAP1_RS12025 or SAP1_RS00960

174. 3-oxoacyl-[acyl-carrier-protein] reductase (n-C14:1) (3OAR141), EC 1.1.1.100
   3-oxo-cis-myristol-7-eoyl-[acyl-carrier protein] + H+ + Nicotinamide adenine dinucleotide phosphate - reduced <=> Nicotinamide adenine dinucleotide phosphate + (R)-3-hydroxy-cis-myristol-7-eoyl-[acyl-carrier protein]  (cytoplasm)
   Genes: SAP1_RS18925 or SAP1_RS36100 or SAP1_RS10165 or SAP1_RS31685 or SAP1_RS33310 or SAP1_RS34140 or SAP1_RS18390 or SAP1_RS31985 or SAP1_RS34650 or SAP1_RS12505 or SAP1_RS18925 or SAP1_RS36100 or SAP1_RS32025 or SAP1_RS10165 or SAP1_RS13080 or SAP1_RS33310 or SAP1_RS34140 or SAP1_RS30350 or SAP1_RS12505 or SAP1_RS33175 or SAP1_RS37075 or SAP1_RS05195 or SAP1_RS10165

175. 3-hydroxyacyl-[acyl-carrier-protein] dehydratase (n-C14:1) (3HAD141), EC 4.2.1.61
   (R)-3-hydroxy-cis-myristol-7-eoyl-[acyl-carrier protein] => H2O + trans-3-cis-7-myristoleoyl-[acyl-carrier protein]  (cytoplasm)

176. enoyl-[acyl-carrier-protein] reductase (NADH) (n-C14:1) (EAR141x), EC 1.3.1.9
   trans-3-cis-7-myristoleoyl-[acyl-carrier protein] + Nicotinamide adenine dinucleotide - reduced + H+ => cis-tetradec-7-enoyl-[acyl-carrier protein] (n-C14:1) + Nicotinamide adenine dinucleotide  (cytoplasm)
   Genes: SAP1_RS12040 or SAP1_RS33315

177. 3-oxoacyl-[acyl-carrier-protein] synthase (n-C16:1) (3OAS161), EC 2.3.1.41
   cis-tetradec-7-enoyl-[acyl-carrier protein] (n-C14:1) + H+ + Malonyl-[acyl-carrier protein] => acyl carrier protein + CO2 + 3-oxo-cis-palm-9-eoyl-[acyl-carrier protein]  (cytoplasm)
   Genes: SAP1_RS14805 or SAP1_RS12450 or SAP1_RS29905 or SAP1_RS18985 or SAP1_RS15360 or SAP1_RS12025 or SAP1_RS14805 or SAP1_RS14810 or SAP1_RS18960 or SAP1_RS12450 or SAP1_RS29905 or SAP1_RS18985 or SAP1_RS12445 or SAP1_RS15360 or SAP1_RS12025 or SAP1_RS00960

178. 3-oxoacyl-[acyl-carrier-protein] reductase (n-C16:1) (3OAR161), EC 1.1.1.100
   Nicotinamide adenine dinucleotide phosphate - reduced + 3-oxo-cis-palm-9-eoyl-[acyl-carrier protein] + H+ <=> Nicotinamide adenine dinucleotide phosphate + (R)-3-hydroxy-cis-palm-9-eoyl-[acyl-carrier protein]  (cytoplasm)
   Genes: SAP1_RS18925 or SAP1_RS36100 or SAP1_RS10165 or SAP1_RS31685 or SAP1_RS33310 or SAP1_RS34140 or SAP1_RS18390 or SAP1_RS31985 or SAP1_RS34650 or SAP1_RS12505 or SAP1_RS18925 or SAP1_RS36100 or SAP1_RS32025 or SAP1_RS10165 or SAP1_RS13080 or SAP1_RS33310 or SAP1_RS34140 or SAP1_RS30350 or SAP1_RS12505 or SAP1_RS33175 or SAP1_RS37075 or SAP1_RS05195 or SAP1_RS10165

179. 3-hydroxyacyl-[acyl-carrier-protein] dehydratase (n-C16:1) (3HAD161), EC 4.2.1.61
   (R)-3-hydroxy-cis-palm-9-eoyl-[acyl-carrier protein] => trans-3-cis-9-palmitoleoyl-[acyl-carrier protein] + H2O  (cytoplasm)

180. enoyl-[acyl-carrier-protein] reductase (NADH) (n-C16:1) (EAR161x), EC 1.3.1.9
   trans-3-cis-9-palmitoleoyl-[acyl-carrier protein] + Nicotinamide adenine dinucleotide - reduced + H+ => Nicotinamide adenine dinucleotide + cis-hexadec-9-enoyl-[acyl-carrier protein] (n-C16:1)  (cytoplasm)
   Genes: SAP1_RS12040 or SAP1_RS33315

181. 3-oxoacyl-[acyl-carrier-protein] synthase (n-C18:1) (3OAS181), EC 2.3.1.179
   cis-hexadec-9-enoyl-[acyl-carrier protein] (n-C16:1) + H+ + Malonyl-[acyl-carrier protein] => acyl carrier protein + CO2 + 3-oxo-cis-vacc-11-enoyl-[acyl-carrier protein]  (cytoplasm)
   Genes: SAP1_RS14805 or SAP1_RS12450 or SAP1_RS29905 or SAP1_RS18985 or SAP1_RS15360 or SAP1_RS12025 or SAP1_RS14805 or SAP1_RS14810 or SAP1_RS18960 or SAP1_RS12450 or SAP1_RS29905 or SAP1_RS18985 or SAP1_RS12445 or SAP1_RS15360 or SAP1_RS12025 or SAP1_RS00960

182. 3-oxoacyl-[acyl-carrier-protein] reductase (n-C18:1) (3OAR181), EC 1.1.1.100
   H+ + Nicotinamide adenine dinucleotide phosphate - reduced + 3-oxo-cis-vacc-11-enoyl-[acyl-carrier protein] <=> Nicotinamide adenine dinucleotide phosphate + (R)-3-hydroxy-cis-vacc-11-enoyl-[acyl-carrier protein]  (cytoplasm)
   Genes: SAP1_RS18925 or SAP1_RS36100 or SAP1_RS10165 or SAP1_RS31685 or SAP1_RS33310 or SAP1_RS34140 or SAP1_RS18390 or SAP1_RS31985 or SAP1_RS34650 or SAP1_RS12505 or SAP1_RS18925 or SAP1_RS36100 or SAP1_RS32025 or SAP1_RS10165 or SAP1_RS13080 or SAP1_RS33310 or SAP1_RS34140 or SAP1_RS30350 or SAP1_RS12505 or SAP1_RS33175 or SAP1_RS37075 or SAP1_RS05195 or SAP1_RS10165

183. enoyl-[acyl-carrier-protein] reductase (NADPH) (n-C16:1) (EAR161y), EC 1.3.1.10
   trans-3-cis-9-palmitoleoyl-[acyl-carrier protein] + H+ + Nicotinamide adenine dinucleotide phosphate - reduced => cis-hexadec-9-enoyl-[acyl-carrier protein] (n-C16:1) + Nicotinamide adenine dinucleotide phosphate  (cytoplasm)
   Genes: SAP1_RS12040 or SAP1_RS33315

184. enoyl-[acyl-carrier-protein] reductase (NADPH) (n-C14:1) (EAR141y), EC 1.3.1.10
   Nicotinamide adenine dinucleotide phosphate - reduced + H+ + trans-3-cis-7-myristoleoyl-[acyl-carrier protein] => cis-tetradec-7-enoyl-[acyl-carrier protein] (n-C14:1) + Nicotinamide adenine dinucleotide phosphate  (cytoplasm)
   Genes: SAP1_RS12040 or SAP1_RS33315

185. enoyl-[acyl-carrier-protein] reductase (NADPH) (n-C12:1) (EAR121y), EC 1.3.1.10
   Nicotinamide adenine dinucleotide phosphate - reduced + H+ + trans-3-cis-5-dodecenoyl-[acyl-carrier protein] => cis-dodec-5-enoyl-[acyl-carrier protein] (n-C12:1) + Nicotinamide adenine dinucleotide phosphate  (cytoplasm)
   Genes: SAP1_RS12040 or SAP1_RS33315

186. enoyl-[acyl-carrier-protein] reductase (NADPH) (n-C8:0) (EAR80y), EC 2.3.1.86
   H+ + Nicotinamide adenine dinucleotide phosphate - reduced + trans-Oct-2-enoyl-[acyl-carrier protein] => Nicotinamide adenine dinucleotide phosphate + Octanoyl-ACP (n-C8:0ACP)  (cytoplasm)
   Genes: SAP1_RS12040 or SAP1_RS33315

187. enoyl-[acyl-carrier-protein] reductase (NADPH) (n-C6:0) (EAR60y), EC 2.3.1.86
   trans-Hex-2-enoyl-[acyl-carrier protein] + H+ + Nicotinamide adenine dinucleotide phosphate - reduced => Nicotinamide adenine dinucleotide phosphate + Hexanoyl-ACP (n-C6:0ACP)  (cytoplasm)
   Genes: SAP1_RS12040 or SAP1_RS33315

188. enoyl-[acyl-carrier-protein] reductase (NADPH) (n-C4:0) (EAR40y), EC 2.3.1.86
   Nicotinamide adenine dinucleotide phosphate - reduced + H+ + But-2-enoyl-[acyl-carrier protein] => Butyryl-ACP (n-C4:0ACP) + Nicotinamide adenine dinucleotide phosphate  (cytoplasm)
   Genes: SAP1_RS12040 or SAP1_RS33315

189. enoyl-[acyl-carrier-protein] reductase (NADH) (iso-C18:0) (EARi180x)
   trans-isooctadec-2-enoyl-[acyl-carrier protein] + H+ + Nicotinamide adenine dinucleotide - reduced => Isooctadecanoyl-ACP (iso-C18:0ACP) + Nicotinamide adenine dinucleotide  (cytoplasm)
   Genes: SAP1_RS12040 or SAP1_RS33315

190. enoyl-[acyl-carrier-protein] reductase (NADPH) (iso-C18:0) (EARi180y)
   Nicotinamide adenine dinucleotide phosphate - reduced + H+ + trans-isooctadec-2-enoyl-[acyl-carrier protein] => Isooctadecanoyl-ACP (iso-C18:0ACP) + Nicotinamide adenine dinucleotide phosphate  (cytoplasm)
   Genes: SAP1_RS12040 or SAP1_RS33315

191. glucosamine-1-phosphate N-acetyltransferase (G1PACT), EC 2.3.1.157, 2.3.1.4
   Acetyl-CoA + D-Glucosamine 1-phosphate => Coenzyme A + H+ + N-Acetyl-D-glucosamine 1-phosphate  (cytoplasm)
   Genes: SAP1_RS18465

192. UDP-N-acetylglucosamine diphosphorylase (UAGDP), EC 2.7.7.23
   N-Acetyl-D-glucosamine 1-phosphate + UTP + H+ => UDP-N-acetyl-D-glucosamine + Diphosphate  (cytoplasm)
   Genes: SAP1_RS18465

193. UDP-N-acetylglucosamine 2-epimerase (UAG2E), EC 5.1.3.14
   UDP-N-acetyl-D-glucosamine <=> UDP-N-acetyl-D-mannosamine  (cytoplasm)

194. UDP-N-acetyl-D-mannosamine oxidoreductase (UACMAMO), EC 1.1.1.336
   2 Nicotinamide adenine dinucleotide + UDP-N-acetyl-D-mannosamine + H2O => 2 Nicotinamide adenine dinucleotide - reduced + UDP-N-acetyl-D-mannosaminouronate + 3 H+  (cytoplasm)
   Genes: SAP1_RS23125 or SAP1_RS25880

195. UDP-N-acetylglucosamine 1-carboxyvinyltransferase (UAGCVT), EC 2.5.1.7
   UDP-N-acetyl-D-glucosamine + Phosphoenolpyruvate => Phosphate + UDP-N-acetyl-3-O-(1-carboxyvinyl)-D-glucosamine  (cytoplasm)
   Genes: SAP1_RS11875 or SAP1_RS26520

196. UDP-N-acetylenolpyruvoylglucosamine reductase (UAPGR), EC 1.3.1.98
   UDP-N-acetyl-3-O-(1-carboxyvinyl)-D-glucosamine + Nicotinamide adenine dinucleotide phosphate - reduced + H+ => Nicotinamide adenine dinucleotide phosphate + UDP-N-acetylmuramate  (cytoplasm)
   Genes: SAP1_RS25400

197. UDP-N-acetylmuramoyl-L-alanine synthetase (UAMAS), EC 6.3.2.8
   ATP + UDP-N-acetylmuramate + L-Alanine => H+ + ADP + UDP-N-acetylmuramoyl-L-alanine + Phosphate  (cytoplasm)
   Genes: SAP1_RS11605

198. UDP-N-acetylmuramoyl-L-alanyl-D-glutamate synthetase (UAMAGS), EC 6.3.2.9
   ATP + D-Glutamate + UDP-N-acetylmuramoyl-L-alanine => ADP + H+ + UDP-N-acetylmuramoyl-L-alanyl-D-glutamate + Phosphate  (cytoplasm)
   Genes: SAP1_RS31590

199. UDP-N-acetylmuramoyl-L-alanyl-D-glutamyl-meso-2,6-diaminopimelate synthetase (UAAGDS), EC 6.3.2.13
   meso-2,6-Diaminoheptanedioate + ATP + UDP-N-acetylmuramoyl-L-alanyl-D-glutamate => ADP + UDP-N-acetylmuramoyl-L-alanyl-D-gamma-glutamyl-meso-2,6-diaminopimelate + H+ + Phosphate  (cytoplasm)
   Genes: SAP1_RS31575

200. UTP-glucose-1-phosphate uridylyltransferase (irreversible) (GALUi), EC 2.7.7.64, 2.7.7.9
   D-Glucose 1-phosphate + UTP + H+ => UDPglucose + Diphosphate  (cytoplasm)
   Genes: SAP1_RS19035

201. UDPglucose 6-dehydrogenase (UDPGD), EC 1.1.1.22
   2 Nicotinamide adenine dinucleotide + UDPglucose + H2O => 2 Nicotinamide adenine dinucleotide - reduced + 3 H+ + UDP-D-glucuronate  (cytoplasm)
   Genes: SAP1_RS25990

202. glutamine-fructose-6-phosphate transaminase (GF6PTA), EC 2.6.1.16
   L-Glutamine + D-Fructose 6-phosphate => D-Glucosamine 6-phosphate + L-Glutamate  (cytoplasm)
   Genes: SAP1_RS25690 or SAP1_RS27240

203. phosphoglucosamine mutase (PGAMT), EC 5.4.2.10
   D-Glucosamine 1-phosphate <=> D-Glucosamine 6-phosphate  (cytoplasm)
   Genes: SAP1_RS25670

204. glutamate racemase (GLUR), EC 5.1.1.3
   D-Glutamate <=> L-Glutamate  (cytoplasm)
   Genes: SAP1_RS07620

205. mannose-1-phosphate guanylyltransferase (MAN1PT), EC 2.7.7.13
   D-Mannose 1-phosphate + GTP + H+ => GDP-D-mannose + Diphosphate  (cytoplasm)
   Genes: SAP1_RS26050 or SAP1_RS35945 or SAP1_RS05585

206. myo-inositol 1-phosphatase (MI1PP), EC 3.1.3.25
   1D-myo-Inositol 1-phosphate + H2O => Phosphate + myo-Inositol  (cytoplasm)
   Genes: SAP1_RS12600

207. dTDPglucose 4,6-dehydratase (TDPGDH), EC 4.2.1.46
   dTDPglucose => H2O + dTDP-4-dehydro-6-deoxy-D-glucose  (cytoplasm)
   Genes: SAP1_RS02285 or SAP1_RS05250

208. undecaprenyl-diphosphatase (UDCPDP)
   Undecaprenyl diphosphate + H2O => Undecaprenyl phosphate + H+ + Phosphate  (cytoplasm)
   Genes: SAP1_RS36165 or SAP1_RS07090

209. fatty-acid-CoA thioesterase (decanoate) (FACOAE100), EC 3.1.2.2
   Decanoyl-CoA (n-C10:0CoA) + H2O => Decanoate (n-C10:0) + Coenzyme A + H+  (cytoplasm)
   Genes: SAP1_RS08380 or SAP1_RS27320

210. fatty-acid-CoA ligase (decanoate) (FACOAL100)
   Decanoate (n-C10:0) + ATP + Coenzyme A => Diphosphate + AMP + Decanoyl-CoA (n-C10:0CoA)  (cytoplasm)
   Genes: SAP1_RS02390 or SAP1_RS20040 or SAP1_RS29605 or SAP1_RS04765 or SAP1_RS19745 or SAP1_RS11965 or SAP1_RS06795 or SAP1_RS06800 or SAP1_RS19925 or SAP1_RS21830 or SAP1_RS07230 or SAP1_RS12105 or SAP1_RS08530 or SAP1_RS10715 or SAP1_RS03535 or SAP1_RS16410 or SAP1_RS34065 or SAP1_RS06400 or SAP1_RS16615 or SAP1_RS06040 or SAP1_RS09780 or SAP1_RS28785 or SAP1_RS31335 or SAP1_RS24945 or SAP1_RS20040 or SAP1_RS06040 or SAP1_RS09780 or SAP1_RS28785 or SAP1_RS31335 or SAP1_RS24945 or SAP1_RS02390 or SAP1_RS20040 or SAP1_RS19745 or SAP1_RS11965 or SAP1_RS06795 or SAP1_RS06800 or SAP1_RS07230 or SAP1_RS08530 or SAP1_RS10715 or SAP1_RS03535 or SAP1_RS34065 or SAP1_RS02390 or SAP1_RS20040 or SAP1_RS29605 or SAP1_RS23835 or SAP1_RS19745 or SAP1_RS11965 or SAP1_RS06795 or SAP1_RS19925 or SAP1_RS07230 or SAP1_RS12105 or SAP1_RS08530 or SAP1_RS10715 or SAP1_RS03535 or SAP1_RS34065 or SAP1_RS06400 or SAP1_RS02390 or SAP1_RS20040 or SAP1_RS29605 or SAP1_RS19745 or SAP1_RS11965 or SAP1_RS06795 or SAP1_RS06800 or SAP1_RS19925 or SAP1_RS21830 or SAP1_RS07230 or SAP1_RS12105 or SAP1_RS10720 or SAP1_RS08530 or SAP1_RS10715 or SAP1_RS03535 or SAP1_RS34065 or SAP1_RS06400

211. fatty-acid-CoA thioesterase (dodecanoate) (FACOAE120), EC 3.1.2.2
   Dodecanoyl-CoA (n-C12:0CoA) + H2O => Dodecanoate (n-C12:0) + H+ + Coenzyme A  (cytoplasm)
   Genes: SAP1_RS08380 or SAP1_RS27320

212. fatty-acid-CoA ligase (dodecanoate) (FACOAL120)
   ATP + Coenzyme A + Dodecanoate (n-C12:0) => Dodecanoyl-CoA (n-C12:0CoA) + Diphosphate + AMP  (cytoplasm)
   Genes: SAP1_RS02390 or SAP1_RS20040 or SAP1_RS29605 or SAP1_RS04765 or SAP1_RS19745 or SAP1_RS11965 or SAP1_RS06795 or SAP1_RS06800 or SAP1_RS19925 or SAP1_RS21830 or SAP1_RS07230 or SAP1_RS12105 or SAP1_RS08530 or SAP1_RS10715 or SAP1_RS03535 or SAP1_RS16410 or SAP1_RS34065 or SAP1_RS06400 or SAP1_RS16615 or SAP1_RS06040 or SAP1_RS09780 or SAP1_RS28785 or SAP1_RS31335 or SAP1_RS24945 or SAP1_RS20040 or SAP1_RS06040 or SAP1_RS09780 or SAP1_RS28785 or SAP1_RS31335 or SAP1_RS24945 or SAP1_RS02390 or SAP1_RS20040 or SAP1_RS19745 or SAP1_RS11965 or SAP1_RS06795 or SAP1_RS06800 or SAP1_RS07230 or SAP1_RS08530 or SAP1_RS10715 or SAP1_RS03535 or SAP1_RS34065 or SAP1_RS02390 or SAP1_RS20040 or SAP1_RS29605 or SAP1_RS23835 or SAP1_RS19745 or SAP1_RS11965 or SAP1_RS06795 or SAP1_RS19925 or SAP1_RS07230 or SAP1_RS12105 or SAP1_RS08530 or SAP1_RS10715 or SAP1_RS03535 or SAP1_RS34065 or SAP1_RS06400 or SAP1_RS02390 or SAP1_RS20040 or SAP1_RS29605 or SAP1_RS19745 or SAP1_RS11965 or SAP1_RS06795 or SAP1_RS06800 or SAP1_RS19925 or SAP1_RS21830 or SAP1_RS07230 or SAP1_RS12105 or SAP1_RS10720 or SAP1_RS08530 or SAP1_RS10715 or SAP1_RS03535 or SAP1_RS34065 or SAP1_RS06400

213. fatty-acid-CoA thioesterase (tetradecanoate) (FACOAE140), EC 3.1.2.2
   Tetradecanoyl-CoA (n-C14:0CoA) + H2O => tetradecanoate (n-C14:0) + Coenzyme A + H+  (cytoplasm)
   Genes: SAP1_RS08380 or SAP1_RS27320

214. fatty-acid-CoA ligase (tetradecanoate) (FACOAL140)
   ATP + Coenzyme A + tetradecanoate (n-C14:0) => Tetradecanoyl-CoA (n-C14:0CoA) + Diphosphate + AMP  (cytoplasm)
   Genes: SAP1_RS02390 or SAP1_RS20040 or SAP1_RS29605 or SAP1_RS04765 or SAP1_RS19745 or SAP1_RS11965 or SAP1_RS06795 or SAP1_RS06800 or SAP1_RS19925 or SAP1_RS21830 or SAP1_RS07230 or SAP1_RS12105 or SAP1_RS08530 or SAP1_RS10715 or SAP1_RS03535 or SAP1_RS16410 or SAP1_RS34065 or SAP1_RS06400 or SAP1_RS16615 or SAP1_RS06040 or SAP1_RS09780 or SAP1_RS28785 or SAP1_RS31335 or SAP1_RS24945 or SAP1_RS20040 or SAP1_RS06040 or SAP1_RS09780 or SAP1_RS28785 or SAP1_RS31335 or SAP1_RS24945 or SAP1_RS02390 or SAP1_RS20040 or SAP1_RS19745 or SAP1_RS11965 or SAP1_RS06795 or SAP1_RS06800 or SAP1_RS07230 or SAP1_RS08530 or SAP1_RS10715 or SAP1_RS03535 or SAP1_RS34065 or SAP1_RS02390 or SAP1_RS20040 or SAP1_RS29605 or SAP1_RS23835 or SAP1_RS19745 or SAP1_RS11965 or SAP1_RS06795 or SAP1_RS19925 or SAP1_RS07230 or SAP1_RS12105 or SAP1_RS08530 or SAP1_RS10715 or SAP1_RS03535 or SAP1_RS34065 or SAP1_RS06400 or SAP1_RS02390 or SAP1_RS20040 or SAP1_RS29605 or SAP1_RS19745 or SAP1_RS11965 or SAP1_RS06795 or SAP1_RS06800 or SAP1_RS19925 or SAP1_RS21830 or SAP1_RS07230 or SAP1_RS12105 or SAP1_RS10720 or SAP1_RS08530 or SAP1_RS10715 or SAP1_RS03535 or SAP1_RS34065 or SAP1_RS06400

215. fatty-acid-CoA thioesterase (tetradecenoate) (FACOAE141)
   Tetradecenoyl-CoA (n-C14:1CoA) + H2O => H+ + tetradecenoate (n-C14:1) + Coenzyme A  (cytoplasm)
   Genes: SAP1_RS08380 or SAP1_RS27320

216. fatty-acid-CoA ligase (tetradecenoate) (FACOAL141), EC 6.2.1.3
   tetradecenoate (n-C14:1) + ATP + Coenzyme A => Tetradecenoyl-CoA (n-C14:1CoA) + Diphosphate + AMP  (cytoplasm)
   Genes: SAP1_RS02390 or SAP1_RS20040 or SAP1_RS29605 or SAP1_RS04765 or SAP1_RS19745 or SAP1_RS11965 or SAP1_RS06795 or SAP1_RS06800 or SAP1_RS19925 or SAP1_RS21830 or SAP1_RS07230 or SAP1_RS12105 or SAP1_RS08530 or SAP1_RS10715 or SAP1_RS03535 or SAP1_RS16410 or SAP1_RS34065 or SAP1_RS06400 or SAP1_RS16615 or SAP1_RS06040 or SAP1_RS09780 or SAP1_RS28785 or SAP1_RS31335 or SAP1_RS24945 or SAP1_RS20040 or SAP1_RS06040 or SAP1_RS09780 or SAP1_RS28785 or SAP1_RS31335 or SAP1_RS24945 or SAP1_RS02390 or SAP1_RS20040 or SAP1_RS19745 or SAP1_RS11965 or SAP1_RS06795 or SAP1_RS06800 or SAP1_RS07230 or SAP1_RS08530 or SAP1_RS10715 or SAP1_RS03535 or SAP1_RS34065 or SAP1_RS02390 or SAP1_RS20040 or SAP1_RS29605 or SAP1_RS23835 or SAP1_RS19745 or SAP1_RS11965 or SAP1_RS06795 or SAP1_RS19925 or SAP1_RS07230 or SAP1_RS12105 or SAP1_RS08530 or SAP1_RS10715 or SAP1_RS03535 or SAP1_RS34065 or SAP1_RS06400 or SAP1_RS02390 or SAP1_RS20040 or SAP1_RS29605 or SAP1_RS19745 or SAP1_RS11965 or SAP1_RS06795 or SAP1_RS06800 or SAP1_RS19925 or SAP1_RS21830 or SAP1_RS07230 or SAP1_RS12105 or SAP1_RS10720 or SAP1_RS08530 or SAP1_RS10715 or SAP1_RS03535 or SAP1_RS34065 or SAP1_RS06400

217. fatty-acid-CoA thioesterase (hexadecanoate) (FACOAE160), EC 3.1.2.2, 3.1.2.22
   H2O + Palmitoyl-CoA (n-C16:0CoA) => Hexadecanoate (n-C16:0) + H+ + Coenzyme A  (cytoplasm)
   Genes: SAP1_RS08380 or SAP1_RS27320

218. fatty-acid-CoA ligase (hexadecanoate) (FACOAL160), EC 6.2.1.3
   ATP + Coenzyme A + Hexadecanoate (n-C16:0) => Diphosphate + Palmitoyl-CoA (n-C16:0CoA) + AMP  (cytoplasm)
   Genes: SAP1_RS02390 or SAP1_RS20040 or SAP1_RS29605 or SAP1_RS04765 or SAP1_RS19745 or SAP1_RS11965 or SAP1_RS06795 or SAP1_RS06800 or SAP1_RS19925 or SAP1_RS21830 or SAP1_RS07230 or SAP1_RS12105 or SAP1_RS08530 or SAP1_RS10715 or SAP1_RS03535 or SAP1_RS16410 or SAP1_RS34065 or SAP1_RS06400 or SAP1_RS16615 or SAP1_RS06040 or SAP1_RS09780 or SAP1_RS28785 or SAP1_RS31335 or SAP1_RS24945 or SAP1_RS20040 or SAP1_RS06040 or SAP1_RS09780 or SAP1_RS28785 or SAP1_RS31335 or SAP1_RS24945 or SAP1_RS02390 or SAP1_RS20040 or SAP1_RS19745 or SAP1_RS11965 or SAP1_RS06795 or SAP1_RS06800 or SAP1_RS07230 or SAP1_RS08530 or SAP1_RS10715 or SAP1_RS03535 or SAP1_RS34065 or SAP1_RS02390 or SAP1_RS20040 or SAP1_RS29605 or SAP1_RS23835 or SAP1_RS19745 or SAP1_RS11965 or SAP1_RS06795 or SAP1_RS19925 or SAP1_RS07230 or SAP1_RS12105 or SAP1_RS08530 or SAP1_RS10715 or SAP1_RS03535 or SAP1_RS34065 or SAP1_RS06400 or SAP1_RS02390 or SAP1_RS20040 or SAP1_RS29605 or SAP1_RS19745 or SAP1_RS11965 or SAP1_RS06795 or SAP1_RS06800 or SAP1_RS19925 or SAP1_RS21830 or SAP1_RS07230 or SAP1_RS12105 or SAP1_RS10720 or SAP1_RS08530 or SAP1_RS10715 or SAP1_RS03535 or SAP1_RS34065 or SAP1_RS06400

219. fatty-acid-CoA thioesterase (hexadecenoate) (FACOAE161)
   Hexadecenoyl-CoA (n-C16:1CoA) + H2O => Hexadecenoate (n-C16:1) + H+ + Coenzyme A  (cytoplasm)
   Genes: SAP1_RS08380 or SAP1_RS27320

220. fatty-acid-CoA ligase (hexadecenoate) (FACOAL161)
   Hexadecenoate (n-C16:1) + Coenzyme A + ATP => Diphosphate + Hexadecenoyl-CoA (n-C16:1CoA) + AMP  (cytoplasm)
   Genes: SAP1_RS02390 or SAP1_RS20040 or SAP1_RS29605 or SAP1_RS04765 or SAP1_RS19745 or SAP1_RS11965 or SAP1_RS06795 or SAP1_RS06800 or SAP1_RS19925 or SAP1_RS21830 or SAP1_RS07230 or SAP1_RS12105 or SAP1_RS08530 or SAP1_RS10715 or SAP1_RS03535 or SAP1_RS16410 or SAP1_RS34065 or SAP1_RS06400 or SAP1_RS16615 or SAP1_RS06040 or SAP1_RS09780 or SAP1_RS28785 or SAP1_RS31335 or SAP1_RS24945 or SAP1_RS20040 or SAP1_RS06040 or SAP1_RS09780 or SAP1_RS28785 or SAP1_RS31335 or SAP1_RS24945 or SAP1_RS02390 or SAP1_RS20040 or SAP1_RS19745 or SAP1_RS11965 or SAP1_RS06795 or SAP1_RS06800 or SAP1_RS07230 or SAP1_RS08530 or SAP1_RS10715 or SAP1_RS03535 or SAP1_RS34065 or SAP1_RS02390 or SAP1_RS20040 or SAP1_RS29605 or SAP1_RS23835 or SAP1_RS19745 or SAP1_RS11965 or SAP1_RS06795 or SAP1_RS19925 or SAP1_RS07230 or SAP1_RS12105 or SAP1_RS08530 or SAP1_RS10715 or SAP1_RS03535 or SAP1_RS34065 or SAP1_RS06400 or SAP1_RS02390 or SAP1_RS20040 or SAP1_RS29605 or SAP1_RS19745 or SAP1_RS11965 or SAP1_RS06795 or SAP1_RS06800 or SAP1_RS19925 or SAP1_RS21830 or SAP1_RS07230 or SAP1_RS12105 or SAP1_RS10720 or SAP1_RS08530 or SAP1_RS10715 or SAP1_RS03535 or SAP1_RS34065 or SAP1_RS06400

221. fatty-acid-CoA thioesterase (octadecanoate) (FACOAE180), EC 3.1.2.2
   Stearoyl-CoA (n-C18:0CoA) + H2O => octadecanoate (n-C18:0) + H+ + Coenzyme A  (cytoplasm)
   Genes: SAP1_RS08380 or SAP1_RS27320

222. fatty-acid-CoA ligase (octadecanoate) (FACOAL180), EC 6.2.1.3
   octadecanoate (n-C18:0) + ATP + Coenzyme A => Stearoyl-CoA (n-C18:0CoA) + Diphosphate + AMP  (cytoplasm)
   Genes: SAP1_RS02390 or SAP1_RS20040 or SAP1_RS29605 or SAP1_RS04765 or SAP1_RS19745 or SAP1_RS11965 or SAP1_RS06795 or SAP1_RS06800 or SAP1_RS19925 or SAP1_RS21830 or SAP1_RS07230 or SAP1_RS12105 or SAP1_RS08530 or SAP1_RS10715 or SAP1_RS03535 or SAP1_RS16410 or SAP1_RS34065 or SAP1_RS06400 or SAP1_RS16615 or SAP1_RS06040 or SAP1_RS09780 or SAP1_RS28785 or SAP1_RS31335 or SAP1_RS24945 or SAP1_RS20040 or SAP1_RS06040 or SAP1_RS09780 or SAP1_RS28785 or SAP1_RS31335 or SAP1_RS24945 or SAP1_RS02390 or SAP1_RS20040 or SAP1_RS19745 or SAP1_RS11965 or SAP1_RS06795 or SAP1_RS06800 or SAP1_RS07230 or SAP1_RS08530 or SAP1_RS10715 or SAP1_RS03535 or SAP1_RS34065 or SAP1_RS02390 or SAP1_RS20040 or SAP1_RS29605 or SAP1_RS23835 or SAP1_RS19745 or SAP1_RS11965 or SAP1_RS06795 or SAP1_RS19925 or SAP1_RS07230 or SAP1_RS12105 or SAP1_RS08530 or SAP1_RS10715 or SAP1_RS03535 or SAP1_RS34065 or SAP1_RS06400 or SAP1_RS02390 or SAP1_RS20040 or SAP1_RS29605 or SAP1_RS19745 or SAP1_RS11965 or SAP1_RS06795 or SAP1_RS06800 or SAP1_RS19925 or SAP1_RS21830 or SAP1_RS07230 or SAP1_RS12105 or SAP1_RS10720 or SAP1_RS08530 or SAP1_RS10715 or SAP1_RS03535 or SAP1_RS34065 or SAP1_RS06400

223. fatty-acid-CoA thioesterase (octadecenoate) (FACOAE181)
   Octadecenoyl-CoA (n-C18:1CoA) + H2O => H+ + octadecenoate (n-C18:1) + Coenzyme A  (cytoplasm)
   Genes: SAP1_RS08380 or SAP1_RS27320

224. fatty-acid-CoA ligase (octadecenoate) (FACOAL181)
   Coenzyme A + octadecenoate (n-C18:1) + ATP => Diphosphate + Octadecenoyl-CoA (n-C18:1CoA) + AMP  (cytoplasm)
   Genes: SAP1_RS02390 or SAP1_RS20040 or SAP1_RS29605 or SAP1_RS04765 or SAP1_RS19745 or SAP1_RS11965 or SAP1_RS06795 or SAP1_RS06800 or SAP1_RS19925 or SAP1_RS21830 or SAP1_RS07230 or SAP1_RS12105 or SAP1_RS08530 or SAP1_RS10715 or SAP1_RS03535 or SAP1_RS16410 or SAP1_RS34065 or SAP1_RS06400 or SAP1_RS16615 or SAP1_RS06040 or SAP1_RS09780 or SAP1_RS28785 or SAP1_RS31335 or SAP1_RS24945 or SAP1_RS20040 or SAP1_RS06040 or SAP1_RS09780 or SAP1_RS28785 or SAP1_RS31335 or SAP1_RS24945 or SAP1_RS02390 or SAP1_RS20040 or SAP1_RS19745 or SAP1_RS11965 or SAP1_RS06795 or SAP1_RS06800 or SAP1_RS07230 or SAP1_RS08530 or SAP1_RS10715 or SAP1_RS03535 or SAP1_RS34065 or SAP1_RS02390 or SAP1_RS20040 or SAP1_RS29605 or SAP1_RS23835 or SAP1_RS19745 or SAP1_RS11965 or SAP1_RS06795 or SAP1_RS19925 or SAP1_RS07230 or SAP1_RS12105 or SAP1_RS08530 or SAP1_RS10715 or SAP1_RS03535 or SAP1_RS34065 or SAP1_RS06400 or SAP1_RS02390 or SAP1_RS20040 or SAP1_RS29605 or SAP1_RS19745 or SAP1_RS11965 or SAP1_RS06795 or SAP1_RS06800 or SAP1_RS19925 or SAP1_RS21830 or SAP1_RS07230 or SAP1_RS12105 or SAP1_RS10720 or SAP1_RS08530 or SAP1_RS10715 or SAP1_RS03535 or SAP1_RS34065 or SAP1_RS06400

225. fatty-acid-CoA thioesterase (hexanoate) (FACOAE60)
   Hexanoyl-CoA (n-C6:0CoA) + H2O => Coenzyme A + H+ + Hexanoate (n-C6:0)  (cytoplasm)
   Genes: SAP1_RS08380 or SAP1_RS27320

226. fatty-acid-CoA ligase (hexanoate) (FACOAL60)
   Hexanoate (n-C6:0) + Coenzyme A + ATP => Diphosphate + Hexanoyl-CoA (n-C6:0CoA) + AMP  (cytoplasm)
   Genes: SAP1_RS02390 or SAP1_RS20040 or SAP1_RS29605 or SAP1_RS04765 or SAP1_RS19745 or SAP1_RS11965 or SAP1_RS06795 or SAP1_RS06800 or SAP1_RS19925 or SAP1_RS21830 or SAP1_RS07230 or SAP1_RS12105 or SAP1_RS08530 or SAP1_RS10715 or SAP1_RS03535 or SAP1_RS16410 or SAP1_RS34065 or SAP1_RS06400 or SAP1_RS16615 or SAP1_RS06040 or SAP1_RS09780 or SAP1_RS28785 or SAP1_RS31335 or SAP1_RS24945 or SAP1_RS20040 or SAP1_RS06040 or SAP1_RS09780 or SAP1_RS28785 or SAP1_RS31335 or SAP1_RS24945 or SAP1_RS02390 or SAP1_RS20040 or SAP1_RS19745 or SAP1_RS11965 or SAP1_RS06795 or SAP1_RS06800 or SAP1_RS07230 or SAP1_RS08530 or SAP1_RS10715 or SAP1_RS03535 or SAP1_RS34065 or SAP1_RS02390 or SAP1_RS20040 or SAP1_RS29605 or SAP1_RS23835 or SAP1_RS19745 or SAP1_RS11965 or SAP1_RS06795 or SAP1_RS19925 or SAP1_RS07230 or SAP1_RS12105 or SAP1_RS08530 or SAP1_RS10715 or SAP1_RS03535 or SAP1_RS34065 or SAP1_RS06400 or SAP1_RS02390 or SAP1_RS20040 or SAP1_RS29605 or SAP1_RS19745 or SAP1_RS11965 or SAP1_RS06795 or SAP1_RS06800 or SAP1_RS19925 or SAP1_RS21830 or SAP1_RS07230 or SAP1_RS12105 or SAP1_RS10720 or SAP1_RS08530 or SAP1_RS10715 or SAP1_RS03535 or SAP1_RS34065 or SAP1_RS06400

227. fatty-acid-CoA thioesterase (octanoate) (FACOAE80)
   H2O + Octanoyl-CoA (n-C8:0CoA) => octanoate (n-C8:0) + H+ + Coenzyme A  (cytoplasm)
   Genes: SAP1_RS08380 or SAP1_RS27320

228. fatty-acid-CoA ligase (octanoate) (FACOAL80), EC 6.2.1.3
   octanoate (n-C8:0) + ATP + Coenzyme A => Octanoyl-CoA (n-C8:0CoA) + Diphosphate + AMP  (cytoplasm)
   Genes: SAP1_RS02390 or SAP1_RS20040 or SAP1_RS29605 or SAP1_RS04765 or SAP1_RS19745 or SAP1_RS11965 or SAP1_RS06795 or SAP1_RS06800 or SAP1_RS19925 or SAP1_RS21830 or SAP1_RS07230 or SAP1_RS12105 or SAP1_RS08530 or SAP1_RS10715 or SAP1_RS03535 or SAP1_RS16410 or SAP1_RS34065 or SAP1_RS06400 or SAP1_RS16615 or SAP1_RS06040 or SAP1_RS09780 or SAP1_RS28785 or SAP1_RS31335 or SAP1_RS24945 or SAP1_RS20040 or SAP1_RS06040 or SAP1_RS09780 or SAP1_RS28785 or SAP1_RS31335 or SAP1_RS24945 or SAP1_RS02390 or SAP1_RS20040 or SAP1_RS19745 or SAP1_RS11965 or SAP1_RS06795 or SAP1_RS06800 or SAP1_RS07230 or SAP1_RS08530 or SAP1_RS10715 or SAP1_RS03535 or SAP1_RS34065 or SAP1_RS02390 or SAP1_RS20040 or SAP1_RS29605 or SAP1_RS23835 or SAP1_RS19745 or SAP1_RS11965 or SAP1_RS06795 or SAP1_RS19925 or SAP1_RS07230 or SAP1_RS12105 or SAP1_RS08530 or SAP1_RS10715 or SAP1_RS03535 or SAP1_RS34065 or SAP1_RS06400 or SAP1_RS02390 or SAP1_RS20040 or SAP1_RS29605 or SAP1_RS19745 or SAP1_RS11965 or SAP1_RS06795 or SAP1_RS06800 or SAP1_RS19925 or SAP1_RS21830 or SAP1_RS07230 or SAP1_RS12105 or SAP1_RS10720 or SAP1_RS08530 or SAP1_RS10715 or SAP1_RS03535 or SAP1_RS34065 or SAP1_RS06400